Porphyrin metabolism in Homo sapiens
Subsystem of Generic genome-scale metabolic model of Homo sapiens (QuantitativeBiology/ai-hackathon-humangem), a genome-scale metabolic model of Homo sapiens. It holds 28 reactions and 22 genes.

1. Protoporphyrinogen Oxidase, Mitochondrial (MAR01643), EC 1.3.3.4
   3 O2 + 2 protoporphyrinogen IX => 6 H2O + 2 protoporphyrin  (mitochondria)
   Genes: PPOX
   Evidence: PMID 8771201
   MetaNetX MNXR197743

2. Ferrochelatase, Mitochondrial (MAR01044), EC 4.98.1.1
   Fe2+ + protoporphyrin => 2 H+ + heme  (mitochondria)
   Genes: FECH
   Evidence: PMID 7983009, 11175906, 11215517, 11853551, 11947230, 1624416, 182145, 2310748, 3196293, 3702737, 406931, 6425295, 7309736, 8818224, 9712849, 9808757
   Rhea 22586, 22584; KEGG R00310; MetaNetX MNXR99471

3. Cytochrome c apocytochrome-c-lyase (MAR04762), EC 4.4.1.17
   apocytochrome-C + heme => cytochrome-C  (mitochondria)
   Genes: HCCS
   Rhea 22648; KEGG R02480; MetaNetX MNXR151700

4. MAR20090, EC 2.5.1.-, 2.5.1.141
   farnesyl-PP + H2O + heme => PPi + Fe(II)-heme o  (mitochondria)
   Genes: COX10
   Rhea 28070; KEGG R07411; MetaNetX MNXR196511

5. 5-aminolevulinate synthase (2-amino-3-oxoadipate) (MAR04657), EC 2.3.1.37
   2-amino-3-oxoadipate + H+ => 5-aminolevulinate + CO2  (mitochondria)
   Genes: ALAS1 or ALAS2 or CPNE7
   Evidence: PMID 7592562
   MetaNetX MNXR134309

6. 5-aminolevulinate hydro-lyase (adding 5-aminolevulinate and cyclizing (MAR04744), EC 4.2.1.24
   2 5-aminolevulinate => H+ + 2 H2O + porphobilinogen  (cytosol)
   Genes: ALAD
   Evidence: PMID 15144063, 2394940
   Rhea 24065, 24064; KEGG R00036; MetaNetX MNXR103095

7. hydroxymethylbilane synthase (porphobilinogen) (MAR04746), EC 2.5.1.61
   H2O + 4 porphobilinogen => 4 H+ + hydroxymethylbilane + 4 NH3  (cytosol)
   Genes: HMBS
   Evidence: PMID 1418238
   Rhea 13186, 13185; KEGG R00084; MetaNetX MNXR100658

8. Hydroxymethylbilane hydro-lyase(cyclizing) (MAR04748), EC 4.2.1.75
   hydroxymethylbilane => H2O + uroporphyrinogen III  (cytosol)
   Genes: UROS
   Evidence: PMID 3138984, 6466301, 7092213
   Rhea 18966, 18965; KEGG R03165; MetaNetX MNXR105139

9. Uroporphyrinogen-III carboxy-lyase (MAR04750), EC 4.1.1.37
   4 H+ + uroporphyrinogen III => 4 CO2 + coproporphyrinogen III  (cytosol)
   Genes: UROD
   Rhea 19866, 19865; KEGG R03197; MetaNetX MNXR105140

10. Coproporphyrinogen:oxygen oxidoreductase(decarboxylating) (MAR04752), EC 1.3.3.3
   coproporphyrinogen III + 2 H+ + O2 => 2 CO2 + 2 H2O + protoporphyrinogen IX  (cytosol)
   Genes: CPOX
   Evidence: PMID 11248690, 16176984, 16239244
   Rhea 18258, 18257; KEGG R03220; MetaNetX MNXR96880

11. protoporphyrinogen-IX:oxygen oxidoreductase (MAR04757), EC 1.3.3.4
   3 O2 + protoporphyrinogen IX => 3 H2O2 + protoporphyrin  (cytosol)
   Genes: PPOX
   Rhea 25576; KEGG R03222

12. Ferrochelatase, Cytosol (MAR11406)
   Fe2+ + protoporphyrin => 2 H+ + heme  (cytosol)
   Evidence: PMID 21749716
   MetaNetX MNXR99471

13. globin to hemoglobin conversion (MAR09717)
   globin + heme => hemoglobin  (cytosol)
   KEGG R03684; MetaNetX MNXR108338

14. heme oxygenase (biliverdin-producing) (hemoglobin) (MAR04763), EC 1.14.14.18
   3 FADH2 + 2 H+ + hemoglobin + 3 O2 => biliverdin + CO + 3 FAD + Fe3+ + globin + 3 H2O  (cytosol)
   Genes: HMOX1 or HMOX2

15. Bilirubin:NAD+ oxidoreductase (MAR04764), EC 1.3.1.24
   biliverdin + H+ + NADH => bilirubin + NAD+  (cytosol)
   Genes: BLVRB or BLVRA
   Rhea 15797; KEGG R02391

16. Bilirubin:NADP+ oxidoreductase (MAR08634), EC 1.5.1.30, 1.3.1.24
   biliverdin + H+ + NADPH => bilirubin + NADP+  (cytosol)
   Genes: BLVRB or BLVRA
   Rhea 15793; KEGG R02393

17. MAR20091, EC 2.5.1.-, 2.5.1.141
   farnesyl-PP + H2O + heme => PPi + Fe(II)-heme o  (cytosol)
   Genes: COX10
   Rhea 28070; KEGG R07411; MetaNetX MNXR196511

18. Protoporphyrinogen Oxidase (Aerobic) (MAR11316)
   1.5 O2 + protoporphyrinogen IX => 3 H2O + protoporphyrin  (cytosol)
   Evidence: PMID 21749716

19. coproporphyrin III to coproporphyrinogen III conversion (MAR04770)
   coproporphyrin III + 6 H+ <=> coproporphyrinogen III  (cytosol)
   Evidence: PMID 11281297

20. uroporphyrin III to uroporphyrinogen III conversion (MAR04768)
   6 H+ + uroporphyrin III <=> uroporphyrinogen III  (cytosol)
   Evidence: PMID 11281297

21. uroporphyrin I to uroporphyrinogen III conversion (MAR04769)
   6 H+ + uroporphyrin I <=> uroporphyrinogen III  (cytosol)
   Evidence: PMID 11281297

22. uroporphyrinogen I hydrolysis (MAR04771)
   H2O + uroporphyrinogen I <=> hydroxymethylbilane  (cytosol)
   KEGG R03166; MetaNetX MNXR146710

23. protoporphyrinogen-IX:oxygen oxidoreductase (MAR04755), EC 1.3.3.4
   3 O2 + protoporphyrinogen IX => 3 H2O2 + protoporphyrin  (mitochondria)
   Genes: PPOX
   Evidence: PMID 14535846, 16621625, 9578577
   Rhea 25576; KEGG R03222; MetaNetX MNXR195548

24. Uroporphyrinogen I carboxy-lyase (MAR04772), EC 4.1.1.37
   4 H+ + uroporphyrinogen I => 4 CO2 + coproporphyrinogen I  (cytosol)
   Genes: UROD
   Evidence: PMID 17360334
   Rhea 31240, 31239; KEGG R04972; MetaNetX MNXR146716

25. coproporphyrin I to coproporphyrinogen I conversion (MAR04773)
   coproporphyrin I + 6 H+ <=> coproporphyrinogen I  (cytosol)
   Evidence: PMID 11281297
   MetaNetX MNXR103784

26. MAR20092, EC 2.5.1.-, 2.5.1.141
   farnesyl-PP + H2O + heme => PPi + Fe(II)-heme o  (nucleus)
   Genes: COX10
   Rhea 28070; KEGG R07411; MetaNetX MNXR196511

27. Fe(II):oxygen oxidoreductase (MAR03991), EC 1.16.3.1
   4 Fe2+ + 4 H+ + O2 => 4 Fe3+ + 2 H2O  (extracellular)
   Genes: CP or HPS3 or FXN or FTH1 or FTMT
   Evidence: PMID 16405854, 2154449, 9162052, 9722559
   Rhea 11148; KEGG R00078; MetaNetX MNXR99561

28. cytochrome b reductase (ascorbate) (MAR06395), EC 1.-.-.-
   ascorbate + 2 Fe3+ => dehydroascorbic acid + 2 Fe2+ + 2 H+  (extracellular)
   Genes: CYBRD1
   MetaNetX MNXR138349

Genes: FECH, PPOX, CP, HPS3, FXN, FTH1, FTMT, ALAS1, ALAS2, CPNE7, ALAD, HMBS, UROS, UROD, CPOX, HCCS, HMOX1, HMOX2, BLVRB, BLVRA, CYBRD1, COX10